One subsystem of Pseudomonas putida KT2440 merged with RP_model_1_4 (brsynth/rptools), a genome-scale metabolic model of Pseudomonas putida KT2440: 11 reactions and 10 genes.

- 3-phospho-D-glycerate ⇌ 2-phospho-D-glycerate in the cytoplasm. R435A649E (EC 5.4.2.1, 5.4.2.11, 5.4.2.12), encoded by GPMI_PSEPK.
- 2-phospho-D-glycerate ⇌ H2O + phosphoenolpyruvate in the cytoplasm. RD3DAA704 (EC 4.2.1.11), encoded by ENO_PSEPK.
- 2 H(+) + NADH + D-glycerate ⇌ H2O + D-glyceraldehyde + NAD(+) in the cytoplasm. R4493A9F8 (EC 1.2.1.3), no gene assigned.
- H(+) + NADH + 3-phospho-D-glyceroyl phosphate ⇌ D-glyceraldehyde 3-phosphate + NAD(+) + phosphate in the cytoplasm. R95BAE1CE (EC 1.2.1.12, 1.2.1.59), encoded by Q88P44_PSEPK.
- ATP + D-glucose → H(+) + D-glucopyranose 6-phosphate + ADP in the cytoplasm. R63B5848B (EC 2.7.1.1, 2.7.1.2), encoded by Q88P42_PSEPK.
- ATP + D-gluconate → H(+) + 6-phospho-D-gluconate + ADP in the cytoplasm. RB17E351B (EC 2.7.1.12), encoded by Q88HE4_PSEPK.
- 6-phospho-D-gluconate → H2O + 2-dehydro-3-deoxy-6-phospho-D-gluconate in the cytoplasm. R2AC56194 (EC 4.2.1.12), encoded by Q88P43_PSEPK.
- 2-dehydro-3-deoxy-6-phospho-D-gluconate → pyruvate + D-glyceraldehyde 3-phosphate in the cytoplasm. R6BE75EA (EC 4.1.2.14, 4.1.2.55), encoded by Q88P29_PSEPK.
- NADP(+) + beta-D-glucose 6-phosphate → H(+) + 6-phospho-D-glucono-1,5-lactone + NADPH in the cytoplasm. RD7AE4A96 (EC 1.1.1.363, 1.1.1.49), encoded by Q88P31_PSEPK.
- H2O + 6-phospho-D-glucono-1,5-lactone → H(+) + 6-phospho-D-gluconate in the cytoplasm. R3BABACC5 (EC 3.1.1.31), encoded by Q88P30_PSEPK.
- 3-phospho-D-glycerate + ATP ⇌ 3-phospho-D-glyceroyl phosphate + ADP in the cytoplasm. RFDE90BF1 (EC 2.7.2.3), encoded by PGK_PSEPK.

Subsystem: seed:Entner-Doudoroff Pathway/Phosphogluconate to Glyceraldehyde3P and Pyruvate